Path2Models BMID000000141534: Retinol metabolism
Organism: Desulfobulbus propionicus (strain ATCC 33891 / DSM 2032 / 1pr3)
1 reaction and 1 gene.
The model assigns no subsystems; reactions are grouped by the KEGG pathway of their KEGG reaction, so a group may be only a fragment of its pathway. Arrows are two-way because the pipeline did not curate directions.

reaction | equation | compartment | EC | gene rule | PMID
MNXR6164_i: retinyl-palmitate palmitohydrolase | H2O + all-trans-retinyl palmitate <-> H(+) + palmitate + all-trans-retinol | intracellular | 3.1.1.-, 3.1.1.1, 3.1.1.13, 3.1.1.21, 3.1.1.3, 3.1.1.64 | MetaCyc_GH80_1685_MONOMER | -